Path2Models BMID000000142043: Aminoacyl-tRNA biosynthesis
Organism: Chlamydophila pneumoniae AR39
25 reactions and 44 genes.
The model assigns no subsystems; reactions are grouped by the KEGG pathway of their KEGG reaction, so a group may be only a fragment of its pathway. Arrows are two-way because the pipeline did not curate directions.

reaction | equation | compartment | EC | gene rule | PMID
MNXR55425_i: 10-Formyltetrahydrofolate:L-methionyl-tRNA N-formyltransferase | (6S)-5,6,7,8-tetrahydrofolate + N-formylmethionyl-tRNA(fMet) <-> 10-formyltetrahydrofolate(2-) + Met-tRNA(Met) | intracellular | 2.1.2.9 | CP0098 | -
MNXR48613_i: L-Methionine:tRNAMet ligase (AMP-forming) | H(+) + diphosphate(3-) + AMP + Met-tRNA(Met) <-> ATP + L-methionine zwitterion + tRNA(Met) | intracellular | 6.1.1.10 | CP0651 or MetaCyc_GI7B_673_MONOMER | -
MNXR55176_i: L-Cysteine:tRNA(Cys) ligase (AMP-forming) | H(+) + ATP + L-cysteine zwitterion + tRNA(Cys) <-> diphosphate(3-) + AMP + L-cysteinyl-tRNA(Cys) | intracellular | 6.1.1.16 | CP0931 or MetaCyc_GI7B_961_MONOMER | -
MNXR48752_i: L-glutamate:tRNA(Glu) ligase (AMP-forming) | ATP + L-glutamate + tRNA(Glu) <-> diphosphate(3-) + AMP + L-glutamyl-tRNA(Glu) | intracellular | 6.1.1.17, 6.1.1.24 | CP0190 or MetaCyc_GI7B_201_MONOMER | -
MNXR59559_i: Glu-tRNA(Gln):L-glutamine amido-ligase(ADP-forming) | H2O + ATP + L-glutamine zwitterion + L-glutamyl-tRNA(Glu) <-> 2 H(+) + ADP + L-glutamate + Gln-tRNA(Gln) + phosphate | intracellular | 6.3.5.7 | CP0771 or CP0772 or CP0773 or MetaCyc_GI7B_796_MONOMER or MetaCyc_GI7B_797_MONOMER or MetaCyc_GI7B_798_MONOMER | -
MNXR35885_i: L-Glutamine:tRNA(Gln) ligase (AMP-forming) | H(+) + diphosphate(3-) + AMP + Gln-tRNA(Gln) <-> ATP + L-glutamine zwitterion + tRNA(Gln) | intracellular | 6.1.1.18 | - | -
MNXR36000_i: Asp-tRNA(Asn):L-glutamine amido-ligase (ADP-forming) | H2O + ATP + L-glutamine zwitterion + L-aspartyl-tRNA(Asn) <-> 2 H(+) + ADP + L-glutamate + Asn-tRNA(Asn) + phosphate | intracellular | 6.3.5.6 | CP0771 or CP0772 or CP0773 | -
MNXR48605_i: L-Asparagine:tRNA(Asn) ligase (AMP-forming) | H(+) + diphosphate(3-) + AMP + Asn-tRNA(Asn) <-> L-asparagine zwitterion + ATP + tRNA(Asn) | intracellular | 6.1.1.22 | - | -
MNXR59509_i: L-Glutamate:tRNA(Gln) ligase (AMP-forming) | H(+) + ATP + tRNA(Gln) + L-glutamate <-> diphosphate(3-) + AMP + L-glutamyl-tRNA(Glu) | intracellular | 6.1.1.24 | - | -
MNXR48610_i: L-Isoleucine:tRNA(Ile) ligase (AMP-forming) | H(+) + diphosphate(3-) + AMP + L-isoleucyl-tRNA(Ile) <-> L-isoleucine zwitterion + ATP + tRNA(Ile) | intracellular | 6.1.1.5 | CP0665 or MetaCyc_GI7B_687_MONOMER | -
MNXR48609_i: L-Histidine:tRNA(His) ligase (AMP-forming) | H(+) + diphosphate(3-) + AMP + L-histidyl-tRNA(His) <-> L-histidine zwitterion + ATP + tRNA(His) | intracellular | 6.1.1.21 | CP0084 or MetaCyc_GI7B_89_MONOMER | -
MNXR48614_i: L-Phenylalanine:tRNA(Ala) ligase (AMP-forming) | H(+) + diphosphate(3-) + AMP + L-phenylalanyl-tRNA(Phe) <-> ATP + tRNA(Phe) + L-phenylalanine | intracellular | 6.1.1.20 | CP0154 or CP0862 or MetaCyc_GI7B_162_MONOMER or MetaCyc_GI7B_890_MONOMER | -
MNXR48603_i: L-Arginine:tRNA(Arg) ligase (AMP-forming) | 2 H(+) + diphosphate(3-) + AMP + Arg-tRNA(Arg) <-> ATP + L-argininium(1+) + tRNA(Arg) | intracellular | 6.1.1.19 | CP0179 or MetaCyc_GI7B_190_MONOMER | -
MNXR48608_i: glycine:tRNA(Gly) ligase (AMP-forming) | H(+) + diphosphate(3-) + AMP + glycyl-tRNA(Gly) <-> glycine + ATP + tRNA(Gly) | intracellular | 6.1.1.14 | CP0913 | -
MNXR55086_i: L-Aspartate:tRNA(Asp) ligase (AMP-forming) | ATP + L-aspartate(1-) + tRNA(Asp) <-> diphosphate(3-) + AMP + L-aspartyl-tRNA(Asn) | intracellular | 6.1.1.12, 6.1.1.23 | CP0085 or MetaCyc_GI7B_90_MONOMER | -
MNXR48615_i: L-Serine:tRNA(Ser) ligase (AMP-forming) | H(+) + diphosphate(3-) + AMP + L-seryl-tRNA(Ser) <-> ATP + L-serine + tRNA(Ser) | intracellular | 6.1.1.11 | CP0999 or MetaCyc_GI7B_1034_MONOMER | -
MNXR60695_i: L-serine:tRNASec ligase (AMP-forming) | H(+) + ATP + L-serine + tRNA(Sec) <-> diphosphate(3-) + AMP + L-seryl-tRNA(Sec) | intracellular | 6.1.1.11 | CP0999 or MetaCyc_GI7B_1034_MONOMER | -
MNXR50045_i: L-Valine:tRNAVal ligase (AMP-forming) | H(+) + diphosphate(3-) + AMP + L-valyl-tRNA(Val) <-> L-valine zwitterion + ATP + tRNA(Val) | intracellular | 6.1.1.9 | CP0680 or MetaCyc_GI7B_702_MONOMER | -
MNXR39686_i: L-Alanine:tRNA(Ala) ligase (AMP-forming) | H(+) + diphosphate(3-) + AMP + Ala-tRNA(Ala) <-> ATP + L-alanine zwitterion + tRNA(Ala) | intracellular | 6.1.1.7 | CP0974 or MetaCyc_GI7B_1005_MONOMER | -
MNXR55679_i: L-Lysine:tRNALys ligase (AMP-forming) | H(+) + ATP + L-lysinium(1+) + MNXM95609 <-> diphosphate(3-) + AMP + L-lysyl-tRNA(Lys) | intracellular | 6.1.1.6 | CP0932 or MetaCyc_GI7B_962_MONOMER | -
MNXR48611_i: L-Leucine:tRNA(Leu) ligase (AMP-forming) | H(+) + diphosphate(3-) + AMP + Leu-tRNA(Leu) <-> L-leucine zwitterion + ATP + tRNA(Leu) | intracellular | 6.1.1.4 | CP0618 or MetaCyc_GI7B_639_MONOMER | -
MNXR48616_i: L-Threonine:tRNA(Thr) ligase (AMP-forming) | H(+) + diphosphate(3-) + AMP + L-threonyl-tRNA(Thr) <-> L-threonine zwitterion + ATP + tRNA(Thr) | intracellular | 6.1.1.3 | CP1065 or MetaCyc_GI7B_1101_MONOMER | -
MNXR48617_i: L-Tryptophan -tRNA(Trp) ligase (AMP-forming) | H(+) + diphosphate(3-) + AMP + L-tryptophyl-tRNA(Trp) <-> ATP + tRNA(Trp) + L-tryptophan zwitterion | intracellular | 6.1.1.2 | CP1069 or MetaCyc_GI7B_1105_MONOMER | -
MNXR39679_i: L-Tyrosine:tRNA(Tyr) ligase (AMP-forming) | H(+) + diphosphate(3-) + AMP + L-tyrosyl-tRNA(Tyr) <-> ATP + L-tyrosine zwitterion + tRNA(Tyr) | intracellular | 6.1.1.1 | CP0397 or MetaCyc_GI7B_412_MONOMER | -
MNXR39691_i: L-proline:tRNA(Pro) ligase (AMP-forming) | H(+) + diphosphate(3-) + AMP + L-prolyl-tRNA(Pro) <-> L-proline + ATP + tRNA(Pro) | intracellular | 6.1.1.15 | CP0254 or MetaCyc_GI7B_267_MONOMER | -